One subsystem of SRR9220238.asm1 (Gibbons-Lab/2021_microbiome_course_data), a genome-scale metabolic model of an organism or community that the file does not name: 7 reactions and 1 gene.
The model file names no subsystems; reactions are grouped by the subsystem or pathway that their identifiers have in BiGG, VMH, KEGG or MetaCyc, so a group may be only a fragment of its pathway.

1. Levulinate CoA ligase
   4 Oxopentanoate + ATP + Coenzyme A → 4 Oxopentanoyl CoA + AMP + Diphosphate  (cytosol)

2. 4 Oxopentanoyl CoA 4 dehydrogenase (NAD)
   4 Oxopentanoyl CoA + H+ + Nicotinamide adenine dinucleotide - reduced → 4 Hydroxypentanoyl CoA + Nicotinamide adenine dinucleotide  (cytosol)
   Genes: k141_22_188

3. 4 Hydroxypentanoyl CoA kinase
   4 Hydroxypentanoyl CoA + ATP → 4 Phosphooxypentanoyl CoA + ADP + H+  (cytosol)

4. 4 (Phosphooxy pentanoyl CoA mutase
   4 Phosphooxypentanoyl CoA → 3 Pentenoyl CoA + Phosphate  (cytosol)

5. 4 (Phosphooxy pentanoyl CoA mutase
   3 Pentenoyl CoA ⇌ 2 Pentenoyl CoA  (cytosol)

6. 4 (Phosphooxy pentanoyl CoA mutase
   2 Pentenoyl CoA + H2O → 3-Hydroxypentoyl-CoA  (cytosol)

7. 4 Oxopentanoyl CoA 4 dehydrogenase (NADP)
   4 Oxopentanoyl CoA + H+ + Nicotinamide adenine dinucleotide phosphate - reduced → 4 Hydroxypentanoyl CoA + Nicotinamide adenine dinucleotide phosphate  (cytosol)
   Genes: k141_22_188

Subsystem: Alternate Carbon, Levulinate Metabolism